mixed acid fermentation in an organism or community that the file does not name
Subsystem of output_orthofinder_from_HS (PaulineGHG/aucomana), a genome-scale metabolic model of an organism or community that the file does not name. It holds 16 reactions and 34 genes.

1. propionate kinase
   ATP + acetate <-> ADP + acetyl phosphate  (cytosol)
   Genes: (SF3155) or (SF2372)

2. phosphate acetyltransferase
   phosphate + acetyl-CoA <-> acetyl phosphate + CoA  (cytosol)
   Genes: (SF2373) or (SF2586)

3. alcohol dehydrogenase, iron-containing
   ethanol + NAD+ <-> acetaldehyde + NADH + H+  (cytosol)
   Genes: (SF0514) or (SF1240) or (SF3627)

4. acetaldehyde dehydrogenase
   acetaldehyde + CoA + NAD+ <-> acetyl-CoA + NADH + H+  (cytosol)
   Genes: SF1240

5. citrate (Si)-synthase
   acetyl-CoA + H2O + oxaloacetate -> citrate + CoA + H+  (cytosol)
   Genes: SF0577

6. aconitate hydratase 1
   citrate <-> cis-aconitate + H2O  (cytosol)
   Genes: (SF1280) or (SF0115)

7. cis-aconitate hydratase
   cis-aconitate + H2O <-> D-threo-isocitrate  (cytosol)
   Genes: (SF1280) or (SF0115)

8. isocitrate dehydrogenase, NADP-dependent
   D-threo-isocitrate + NADP+ <-> 2-oxoglutarate + NADPH + CO2  (cytosol)
   Genes: SF1155

9. formate acetyltransferase
   formate + acetyl-CoA <-> pyruvate + CoA  (cytosol)
   Genes: (SF0773) or (SF3154) or (SF4028) or (SF0898)

10. D-lactate dehydrogenase
   (R)-lactate + NAD+ <-> pyruvate + NADH + H+  (cytosol)
   Genes: (SF2218) or (SF1814)

11. formate hydrogenlyase
   H+ + formate -> CO2 + H2  (cytosol)
   Genes: (SF2740) or (SF2738) or (SF2741) or (SF2739)

12. fumarate hydratase
   (S)-malate <-> H2O + fumarate  (cytosol)
   Genes: (SF4101) or (SF1634) or (SF1635)

13. fumarate reductase, D subunit
   a menaquinol + fumarate <-> a menaquinone + succinate  (cytosol)
   Genes: (SF4312) or (SF4310) or (SF4311) or (SF4309)

14. malate dehydrogenase (oxaloacetate-decarboxylating)
   (S)-malate + NAD+ <-> oxaloacetate + NADH + H+  (cytosol)
   Genes: (SF3276) or (SF0751) or (SF1746)

15. phosphoenolpyruvate carboxylase
   phosphoenolpyruvate + hydrogencarbonate -> phosphate + oxaloacetate  (cytosol)
   Genes: SF4033

16. pyruvate kinase I
   H+ + phosphoenolpyruvate + ADP -> pyruvate + ATP  (cytosol)
   Genes: (SF1864) or (SF1705)

Genes: SF1240, SF3155, SF2372, SF1280, SF0115, SF0514, SF3627, SF0577, SF2218, SF1814, SF2740, SF2738, SF2741, SF2739, SF4101, SF1634, SF1635, SF1155, SF3276, SF0751, SF1746, SF4033, SF1864, SF1705, SF2373, SF2586, SF0773, SF3154, SF4028, SF0898, SF4312, SF4310, SF4311, SF4309